Heme synthesis in Clostridium innocuum 2959
Subsystem of AGORA2 Clostridium innocuum 2959, a genome-scale metabolic model of Clostridium innocuum 2959, version 2.01. It holds 4 reactions and 4 genes.

1. Coproporphyrinogen Oxidase (O2 Required) (CPPPGO), EC 1.3.3.3
   Coproporphyrinogen III + 2 H+ + O2 -> 2 CO2 + 2 H2O + Protoporphyrinogen IX  (cytosol)
   Genes: g.32468.CDS.3667

2. glutamate-1-semialdehyde aminotransferase (G1SAT), EC 5.4.3.8
   L-Glutamate 1-semialdehyde <-> 5-Amino-4-oxopentanoate  (cytosol)
   Genes: g.32468.CDS.3787

3. Porphobilinogen Synthase (PPBNGS), EC 4.2.1.24
   2 5-Amino-4-oxopentanoate -> 2 H2O + H+ + Porphobilinogen  (cytosol)
   Genes: g.32468.CDS.3093

4. Hydroxymethylbilane Synthase (HMBS), EC 2.5.1.61, 4.3.1.8
   H2O + 4 Porphobilinogen -> Hydroxymethylbilane + 4 Ammonium  (cytosol)
   Genes: g.32468.CDS.3945

Genes: g.32468.CDS.3667, g.32468.CDS.3787, g.32468.CDS.3945, g.32468.CDS.3093